Fatty acid biosynthesis in Streptococcus pyogenes Alab49
Subsystem of 487215.4 (emmamglass/PATHGENN), a genome-scale metabolic model of Streptococcus pyogenes Alab49. It holds 36 reactions and 13 genes.
The model file names no subsystems; reactions are grouped by the subsystem or pathway that their identifiers have in BiGG, VMH, KEGG or MetaCyc, so a group may be only a fragment of its pathway.
Identifiers like spg:SpyM3_1518 are KEGG genes, often of other species, which seem to stand in for this genome's matching genes.

1. ACCOACr, EC 6.4.1.2
   Acetyl-CoA + H2CO3 + ATP → Malonyl-CoA + ADP + Phosphate + H+  (cytosol)
   Genes: spg:SpyM3_1518 or spy:SPy_1747 or spg:SpyM3_1519 or spj:MGAS2096_Spy1511

2. FabD, EC 2.3.1.39, 2.3.1.85, 2.3.1.86
   H+ + Malonyl-CoA + ACP ⇌ Malonyl-acyl-carrierprotein- + CoA  (cytosol)
   Genes: stz:SPYALAB49_001484

3. 3-oxo-hexanoyl-[acyl-carrier protein] synthase, EC 2.3.1.179, 2.3.1.180, 2.3.1.41
   Butyryl-ACP + Malonyl-acyl-carrierprotein- ⇌ 3-Oxohexanoyl-[acp] + CO2 + ACP  (cytosol)
   Genes: spk:MGAS9429_Spy1491

4. 3-Hydroxyhexanoyl-[Acyl-Carrier Protein] Reductase, EC 1.1.1.100, 2.3.1.85, 2.3.1.86
   D-3-Hydroxyhexanoyl-[acp] + NADP ⇌ NADPH + 3-Oxohexanoyl-[acp]  (cytosol)
   Genes: spg:SpyM3_1523 or stz:SPYALAB49_000389

5. Fatty-Acyl-Acp Hydrolase (N-C8:0), EC 3.1.2.-, 3.1.2.14
   Octanoyl-ACP + H2O ⇌ octanoate + ACP + H+  (cytosol)
   Genes: stz:SPYALAB49_000791

6. Fatty-Acyl-Acp Hydrolase (N-C10:0), EC 3.1.2.-, 3.1.2.14
   Decanoyl-ACP + H2O ⇌ Decanoate + H+ + ACP  (cytosol)
   Genes: stz:SPYALAB49_000791

7. 3.1.2.21-RXN, EC 3.1.2.14
   Dodecanoyl-ACP + H2O ⇌ ddca + H+ + ACP  (cytosol)
   Genes: stz:SPYALAB49_000791

8. 3-oxoacyl-[acyl-carrier-protein] synthase, EC 2.3.1.179, 2.3.1.180, 2.3.1.41
   Myristoyl-ACP + Malonyl-acyl-carrierprotein- ⇌ 3-oxohexadecanoyl-acp + CO2 + ACP  (cytosol)
   Genes: spk:MGAS9429_Spy1491

9. (3R)-3-Hydroxypalmitoyl-[acyl-carrier-protein]:NADP+ oxidoreductase, EC 1.1.1.100, 2.3.1.85, 2.3.1.86
   R-3-hydroxypalmitoyl-acyl-carrierprotein- + NADP + 2 H+ ⇌ NADPH + 3-oxohexadecanoyl-acp  (cytosol)
   Genes: spg:SpyM3_1523 or stz:SPYALAB49_000389

10. 3-oxo-decanoyl-[acyl-carrier protein] synthase, EC 2.3.1.179, 2.3.1.180, 2.3.1.41
   Octanoyl-ACP + Malonyl-acyl-carrierprotein- ⇌ 3-oxodecanoyl-acp + CO2 + ACP  (cytosol)
   Genes: spk:MGAS9429_Spy1491

11. (3R)-3-Hydroxydecanoyl-[acyl-carrier-protein]:NADP+ oxidoreductase, EC 1.1.1.100, 2.3.1.85, 2.3.1.86
   (R)-3-Hydroxydecanoyl-[acyl-carrier protein] + NADP ⇌ NADPH + H+ + 3-oxodecanoyl-acp  (cytosol)
   Genes: spg:SpyM3_1523 or stz:SPYALAB49_000389

12. Beta-Ketoacyl-Acp Synthetase, EC 2.3.1.179, 2.3.1.180, 2.3.1.41
   Dodecanoyl-ACP + Malonyl-acyl-carrierprotein- ⇌ 3-oxotetradecanoyl-acp + CO2 + ACP  (cytosol)
   Genes: spk:MGAS9429_Spy1491

13. 3-Oxo-Meristoyl-[Acyl-Carrier Protein] Reductase, EC 1.1.1.100, 2.3.1.85, 2.3.1.86
   HMA + NADP ⇌ NADPH + 3-oxotetradecanoyl-acp  (cytosol)
   Genes: spg:SpyM3_1523 or stz:SPYALAB49_000389

14. 3-oxo-octanoyl-[acyl-carrier protein] synthase, EC 2.3.1.179, 2.3.1.180, 2.3.1.41
   H+ + Hexanoyl-ACP + Malonyl-acyl-carrierprotein- ⇌ 3-oxooctanoyl-acp + CO2 + ACP  (cytosol)
   Genes: spk:MGAS9429_Spy1491

15. (3R)-3-Hydroxyoctanoyl-[acyl-carrier-protein]:NADP+ oxidoreductase, EC 1.1.1.100, 2.3.1.85, 2.3.1.86
   (R)-3-Hydroxyoctanoyl-[acyl-carrier protein] + NADP ⇌ NADPH + H+ + 3-oxooctanoyl-acp  (cytosol)
   Genes: spg:SpyM3_1523 or stz:SPYALAB49_000389

16. Acetoacetyl-[Acyl-Carrier Protein] Synthase, EC 2.3.1.179, 2.3.1.180, 2.3.1.41
   Acetyl-ACP + Malonyl-acyl-carrierprotein- ⇌ Acetoacetyl-ACP + CO2 + ACP  (cytosol)
   Genes: spk:MGAS9429_Spy1491

17. (3R)-3-Hydroxybutanoyl-[acyl-carrier protein]:NADP+ oxidoreductase, EC 1.1.1.100, 2.3.1.85, 2.3.1.86
   (R)-3-Hydroxybutanoyl-[acyl-carrier protein] + NADP ⇌ NADPH + Acetoacetyl-ACP  (cytosol)
   Genes: spg:SpyM3_1523 or stz:SPYALAB49_000389

18. 3-oxo-dodecanoyl-[acyl-carrier protein] synthase, EC 2.3.1.179, 2.3.1.180, 2.3.1.41
   Decanoyl-ACP + Malonyl-acyl-carrierprotein- ⇌ 3-oxododecanoyl-acp + CO2 + ACP  (cytosol)
   Genes: spk:MGAS9429_Spy1491

19. 3-Oxo-Dodecanoyl-[Acyl-Carrier Protein] Reductase, EC 1.1.1.100, 2.3.1.85, 2.3.1.86
   D-3-Hydroxydodecanoyl-[acp] + NADP ⇌ NADPH + 3-oxododecanoyl-acp  (cytosol)
   Genes: spg:SpyM3_1523 or stz:SPYALAB49_000389

20. 3-Oxoacyl-[Acyl-Carrier-Protein] Synthase Homolog, EC 2.3.1.-, 2.3.1.179, 2.3.1.41
   H+ + hexadecanoyl-acp + Malonyl-acyl-carrierprotein- ⇌ 3-Oxostearoyl-[acp] + CO2 + ACP  (cytosol)
   Genes: spk:MGAS9429_Spy1491

21. 2enoyl-acp reductase (c4:0), EC 1.3.1.9, 2.3.1.86
   Butyryl-ACP + NAD ⇌ But-2-enoyl-[acyl-carrier protein] + NADH + 2 H+  (cytosol)
   Genes: spy:SPy_1751

22. Crotonoyl-[Acyl-Carrier-Protein] Hydratase, EC 4.2.1.58
   (R)-3-Hydroxybutanoyl-[acyl-carrier protein] ⇌ H2O + But-2-enoyl-[acyl-carrier protein]  (cytosol)
   Genes: stz:SPYALAB49_001480

23. C-acyltransferase(decarboxylating, oxoacyl- and enoyl-reducing), EC 1.3.1.9, 2.3.1.86
   Myristoyl-ACP + NAD ⇌ (2E)-Tetradecenoyl-[acp] + NADH + 2 H+  (cytosol)
   Genes: spy:SPy_1751

24. Fatty-Acid Synthase, EC 2.3.1.85, 2.3.1.86, 4.2.1.59
   HMA ⇌ H2O + (2E)-Tetradecenoyl-[acp]  (cytosol)
   Genes: stz:SPYALAB49_001480

25. Trans Dodec-2-Enoyl-[Acp] Reductase, EC 1.3.1.9, 2.3.1.86
   NAD + Dodecanoyl-ACP ⇌ (2E)-Dodecenoyl-[acp] + NADH + 2 H+  (cytosol)
   Genes: spy:SPy_1751

26. Fatty-Acid Synthase, EC 2.3.1.85, 2.3.1.86, 4.2.1.58
   D-3-Hydroxydodecanoyl-[acp] ⇌ H2O + (2E)-Dodecenoyl-[acp]  (cytosol)
   Genes: stz:SPYALAB49_001480

27. 2enoyl-acp reductase (c16:0), EC 1.3.1.9, 2.3.1.86
   hexadecanoyl-acp + NAD ⇌ (2E)-Hexadecenoyl-[acp] + NADH + H+  (cytosol)
   Genes: spy:SPy_1751

28. Fatty-Acid Synthase, EC 2.3.1.85, 2.3.1.86, 4.2.1.61
   2 H+ + R-3-hydroxypalmitoyl-acyl-carrierprotein- ⇌ H2O + (2E)-Hexadecenoyl-[acp]  (cytosol)
   Genes: stz:SPYALAB49_001480

29. Trans Oct-2-Enoyl-[Acp] Reductase, EC 1.3.1.9, 2.3.1.86
   NAD + Octanoyl-ACP ⇌ (2E)-Octenoyl-[acp] + NADH + H+  (cytosol)
   Genes: spy:SPy_1751

30. Fatty-Acid Synthase, EC 2.3.1.85, 2.3.1.86, 4.2.1.58
   (R)-3-Hydroxyoctanoyl-[acyl-carrier protein] ⇌ H2O + (2E)-Octenoyl-[acp]  (cytosol)
   Genes: stz:SPYALAB49_001480

31. 2enoyl-acp reductase (c10:0), EC 1.3.1.9, 2.3.1.86
   NAD + Decanoyl-ACP ⇌ (2E)-Decenoyl-[acp] + NADH + 2 H+  (cytosol)
   Genes: spy:SPy_1751

32. decenoyl-[acyl-carrier-protein] delta2-trans-delta3-cis-isomerase, EC 5.3.3.14
   (2E)-Decenoyl-[acp] ⇌ cis-3-Decenoyl-[acyl-carrier protein]  (cytosol)
   Genes: spy:SPy_1758

33. Fatty-Acid Synthase, EC 2.3.1.85, 2.3.1.86, 4.2.1.58
   (R)-3-Hydroxydecanoyl-[acyl-carrier protein] ⇌ H2O + H+ + (2E)-Decenoyl-[acp]  (cytosol)
   Genes: stz:SPYALAB49_001480

34. Trans Hex-2-Enoyl-[Acp]-Reductase, EC 1.3.1.9, 2.3.1.86
   Hexanoyl-ACP + NAD ⇌ (2E)-Hexenoyl-[acp] + NADH + H+  (cytosol)
   Genes: spy:SPy_1751

35. Fatty-Acid Synthase, EC 2.3.1.85, 2.3.1.86, 4.2.1.58
   D-3-Hydroxyhexanoyl-[acp] ⇌ H2O + (2E)-Hexenoyl-[acp]  (cytosol)
   Genes: stz:SPYALAB49_001480

36. Acyl-Coenzyme A Ligase, EC 6.2.1.3
   Palmitate + ATP + CoA → Palmitoyl-CoA + PPi + AMP + H+  (cytosol)
   Genes: stz:SPYALAB49_000474